SRR9220193.asm1 (Gibbons-Lab/2021_microbiome_course_data): Other Amino Acid Metabolism
Organism: an organism or community that the file does not name
3 reactions and 3 genes.
The model file names no subsystems; reactions are grouped by the subsystem or pathway that their identifiers have in BiGG, VMH, KEGG or MetaCyc, so a group may be only a fragment of its pathway.

- Acetamide + H2O -> Acetate + Ammonium in the cytosol. Amidase (EC 3.5.1.4), encoded by k141_114_36 or k141_142_22. Rhea 45048, 45049; KEGG R00321; MetaNetX MNXR95815.
- Choline + NAD+ -> Betaine aldehyde + H+ + NADH in the cytosol. Choline dehydrogenase (EC 1.1.1.1), encoded by k141_23_11. Rhea 33051, 33052; KEGG R08557; MetaNetX MNXR96697.
- H+ + Ammonium hydroxide <-> H2O + Ammonium in the cytosol. NH4OH dissociation, no gene assigned. MetaNetX MNXR101949.